One subsystem of Generated by homology with MetaCyc database (JunGeng/Microbiota-D3), a genome-scale metabolic model of Streptococcus equinus: 4 reactions and 5 genes.

reaction | equation | compartment | EC | gene rule | PMID
2-iminobutanoate deaminase | 2-iminobutanoate + H+ + H2O -> 2-oxobutanoate + ammonium | system | 3.5.99.10 | ACN0NP_RS01775 [WP_004232636.1] | -
(S)-2-aceto-2-hydroxybutanoate synthase;acetohydroxybutanoate synthase;pyruvate:2-oxobutanoate acetaldehydetransferase (decarboxylating) | 2-oxobutanoate + H+ + pyruvate -> (S)-2-aceto-2-hydroxybutanoate + CO2 | system | 2.2.1.6 | ACN0NP_RS06415 [WP_021141655.1] or ilvN [WP_024344754.1] | -
(R)-2,3-dihydroxy-3-methylpentanoate isomeroreductase;(R)-2,3-dihydroxy-3-methylpentanoate:NADP+ oxidoreductase (isomerizing) | (S)-2-aceto-2-hydroxybutanoate + NADPH + H+ -> (R)-2,3-dihydroxy-3-methylpentanoate + NADP+ | system | 1.1.1.86 | ilvC [WP_024344755.1] | -
2,3-dihydroxy-3-methylvalerate hydro-lyase;(R)-2,3-dihydroxy-3-methylpentanoate dehydratase;dihydroxy-acid dehydratase | (R)-2,3-dihydroxy-3-methylpentanoate -> (S)-3-methyl-2-oxopentanoate + H2O | system | 4.2.1.9 | ilvD [WP_024344753.1] | -

Subsystem: L-isoleucine biosynthesis I (from threonine)